Pathway: Nucleotide metabolism - Campylobacter porcelli
KEGG pathway camy01232
Organism: Campylobacter porcelli (Prokaryotes > Bacteria > Campylobacterota > Campylobacter)
Derived from the reference map by orthology, which does not show that the pathway is active here.
Class: Pathway map

## Deoxyribonucleotide biosynthesis, ADP/GDP/CDP/UDP => dATP/dGTP/dCTP/dUTP (module M00053, complete in this genome)
Step 1: ADP => dADP. dADP + Thioredoxin disulfide + H2O <=> Thioredoxin + ADP (R02017, EC 1.17.4.1). Catalysed by ribonucleoside-diphosphate reductase alpha chain: nrdA (CSUIS_1665); ribonucleoside-diphosphate reductase beta chain: nrdB (CSUIS_1636).
Step 2: dADP <=> dATP. ATP + dADP <=> ADP + dATP (R01137, EC 2.7.4.6). Catalysed by nucleoside-diphosphate kinase: ndk (CSUIS_1412).
Step 3: New starting compound: GDP => dGDP. dGDP + Thioredoxin disulfide + H2O <=> GDP + Thioredoxin (R02019, EC 1.17.4.1). Catalysed by ribonucleoside-diphosphate reductase alpha chain: nrdA; ribonucleoside-diphosphate reductase beta chain: nrdB.
Step 4: dGDP <=> dGTP. ATP + dGDP <=> ADP + dGTP (R01857, EC 2.7.4.6). Catalysed by nucleoside-diphosphate kinase: ndk.
Step 5: New starting compound: CDP => dCDP. dCDP + Thioredoxin disulfide + H2O <=> Thioredoxin + CDP (R02024, EC 1.17.4.1). Catalysed by ribonucleoside-diphosphate reductase alpha chain: nrdA; ribonucleoside-diphosphate reductase beta chain: nrdB.
Step 6: dCDP <=> dCTP. ATP + dCDP <=> ADP + dCTP (R02326, EC 2.7.4.6). Catalysed by nucleoside-diphosphate kinase: ndk.
Step 7: New starting compound: UDP <=> dUDP. dUDP + Thioredoxin disulfide + H2O <=> Thioredoxin + UDP (R02018, EC 1.17.4.1). Catalysed by ribonucleoside-diphosphate reductase alpha chain: nrdA; ribonucleoside-diphosphate reductase beta chain: nrdB.
Step 8: dUDP <=> dUTP. ATP + dUDP <=> ADP + dUTP (R02331, EC 2.7.4.6). Catalysed by nucleoside-diphosphate kinase: ndk.

## Guanine ribonucleotide biosynthesis, IMP => GDP,GTP (module M00050, complete in this genome)
Step 1: IMP => Xanthosine 5'-phosphate. IMP + NAD+ + H2O <=> Xanthosine 5'-phosphate + NADH + H+ (R01130, EC 1.1.1.205). Catalysed by IMP dehydrogenase: guaB (CSUIS_1160).
Step 2: Xanthosine 5'-phosphate => GMP. ATP + Xanthosine 5'-phosphate + Ammonia <=> AMP + Diphosphate + GMP (R01230, EC 6.3.5.2). Catalysed by GMP synthase (glutamine-hydrolysing): guaA (CSUIS_0655). Alternatively: ATP + Xanthosine 5'-phosphate + L-Glutamine + H2O <=> AMP + Diphosphate + GMP + L-Glutamate (R01231, EC 6.3.5.2). Catalysed by GMP synthase (glutamine-hydrolysing): guaA.
Step 3: GMP <=> GDP. ATP + GMP <=> ADP + GDP (R00332, EC 2.7.4.8). Catalysed by guanylate kinase: gmk (CSUIS_0364).
Step 4: GDP <=> GTP. ATP + GDP <=> ADP + GTP (R00330, EC 2.7.4.6). Catalysed by nucleoside-diphosphate kinase: ndk.

## Pyrimidine ribonucleotide biosynthesis, UMP => UDP/UTP,CDP/CTP (module M00052, complete in this genome)
Step 1: UMP <=> UDP. ATP + UMP <=> ADP + UDP (R00158, EC 2.7.4.22). Catalysed by uridylate kinase: pyrH (CSUIS_0706).
Step 2: UDP <=> UTP. ATP + UDP <=> ADP + UTP (R00156, EC 2.7.4.6). Catalysed by nucleoside-diphosphate kinase: ndk.
Step 3: UTP => CTP. ATP + UTP + Ammonia <=> ADP + Orthophosphate + CTP (R00571, EC 6.3.4.2). Catalysed by CTP synthase: pyrG (CSUIS_1485). Alternatively: ATP + UTP + L-Glutamine + H2O <=> ADP + Orthophosphate + CTP + L-Glutamate (R00573, EC 6.3.4.2). Catalysed by CTP synthase: pyrG.
Step 4: CTP <=> CDP. ATP + CDP <=> ADP + CTP (R00570, EC 2.7.4.6). Catalysed by nucleoside-diphosphate kinase: ndk.

## Adenine ribonucleotide biosynthesis, IMP => ADP,ATP (module M00049, complete in this genome)
Step 1: IMP => N6-(1,2-Dicarboxyethyl)-AMP. GTP + IMP + L-Aspartate <=> GDP + Orthophosphate + N6-(1,2-Dicarboxyethyl)-AMP (R01135, EC 6.3.4.4). Catalysed by adenylosuccinate synthase: purA (CSUIS_0404).
Step 2: N6-(1,2-Dicarboxyethyl)-AMP => AMP. N6-(1,2-Dicarboxyethyl)-AMP <=> Fumarate + AMP (R01083, EC 4.3.2.2). Catalysed by adenylosuccinate lyase: purB (CSUIS_1664).
Step 3: AMP <=> ADP. ATP + AMP <=> 2 ADP (R00127, EC 2.7.4.3). Catalysed by adenylate kinase: adk (CSUIS_1145).
Step 4: ADP <=> ATP. ATP + NDP <=> ADP + Nucleoside triphosphate (R00331, EC 2.7.4.6). Catalysed by nucleoside-diphosphate kinase: ndk.

## Pyrimidine deoxyribonucleotide biosynthesis, UDP => dTTP (module M00938, partly present)
Step 1: UDP <=> dUDP. Reaction R02018 (nrdA, nrdB), as in step 7 of module M00053.
Step 2: dUDP <=> dUTP. Reaction R02331 (ndk), as in step 8 of module M00053.
Step 3: dUTP => dUMP. Reaction R02100. No gene is listed for this step.
Step 4: dUMP => dTMP. 5,10-Methylenetetrahydrofolate + dUMP + NADPH + H+ <=> Tetrahydrofolate + dTMP + NADP+ (R06613, EC 2.1.1.148). Catalysed by thymidylate synthase (FAD): thyX (CSUIS_1497).
Step 5: dTMP => dTDP. ATP + dTMP <=> ADP + dTDP (R02094, EC 2.7.4.9). Catalysed by dTMP kinase: tmk (CSUIS_0742).
Step 6: dTDP <=> dTTP. ATP + dTDP <=> ADP + dTTP (R02093, EC 2.7.4.6). Catalysed by nucleoside-diphosphate kinase: ndk.

## Adenine ribonucleotide degradation, AMP => Urate (module M00958, partly present)
Step 1: AMP => IMP. Reaction R00181. No gene is listed for this step.
Step 2: IMP => Inosine. IMP + H2O <=> Inosine + Orthophosphate (R01126, EC 3.1.3.5). Catalysed by 5'/3'-nucleotidase: surE (CSUIS_0233).
Step 3: From the substrate of step 1: AMP => Adenosine. AMP + H2O <=> Adenosine + Orthophosphate (R00183, EC 3.1.3.5). Catalysed by 5'/3'-nucleotidase: surE.
Step 4: Adenosine => Inosine. Adenosine + H2O <=> Inosine + Ammonia (R01560, EC 3.5.4.4). Catalysed by purine-nucleoside/S-methyl-5'-thioadenosine phosphorylase / adenosine deaminase: CSUIS_0208.
Step 5: Inosine <=> Hypoxanthine. Inosine + Orthophosphate <=> Hypoxanthine + alpha-D-Ribose 1-phosphate (R01863, EC 2.4.2.1). Catalysed by purine-nucleoside/S-methyl-5'-thioadenosine phosphorylase / adenosine deaminase: CSUIS_0208.
Step 6: Hypoxanthine => Xanthine. Reaction R01768 or R01769. No gene is listed for this step.
Step 7: Xanthine => Urate. Reaction R02103 or R02107. No gene is listed for this step.

## Guanine ribonucleotide degradation, GMP => Urate (module M00959, partly present)
Step 1: GMP => Guanosine. GMP + H2O <=> Guanosine + Orthophosphate (R01227, EC 3.1.3.5). Catalysed by 5'/3'-nucleotidase: surE.
Step 2: Guanosine <=> Guanine. Guanosine + Orthophosphate <=> Guanine + alpha-D-Ribose 1-phosphate (R02147, EC 2.4.2.1). Catalysed by purine-nucleoside/S-methyl-5'-thioadenosine phosphorylase / adenosine deaminase: CSUIS_0208.
Step 3: Guanine => Xanthine. Reaction R01676. No gene is listed for this step.
Step 4: Xanthine => Urate. Reaction R02103 or R02107. No gene is listed for this step.

## Further reactions
* Adenine <=> AMP. AMP + Diphosphate <=> Adenine + 5-Phospho-alpha-D-ribose 1-diphosphate (R00190, EC 2.4.2.7). Catalysed by adenine phosphoribosyltransferase: apt (CSUIS_0988).
* dGMP => Deoxyguanosine. dGMP + H2O <=> Deoxyguanosine + Orthophosphate (R01968, EC 3.1.3.5). Catalysed by 5'/3'-nucleotidase: surE.
* Guanine => GMP. GMP + Diphosphate <=> Guanine + 5-Phospho-alpha-D-ribose 1-diphosphate (R01229, EC 2.4.2.22). Catalysed by xanthine phosphoribosyltransferase: CSUIS_0726.
* dGMP <=> dGDP. ATP + dGMP <=> ADP + dGDP (R02090, EC 2.7.4.8). Catalysed by guanylate kinase: gmk.
* UMP => Uridine. UMP + H2O <=> Uridine + Orthophosphate (R00963, EC 3.1.3.5). Catalysed by 5'/3'-nucleotidase: surE.
* CMP => Cytidine. CMP + H2O <=> Cytidine + Orthophosphate (R00511, EC 3.1.3.5). Catalysed by 5'/3'-nucleotidase: surE.
* dUMP => dUDP. ATP + dUMP <=> ADP + dUDP (R02098, EC 2.7.4.9). Catalysed by dTMP kinase: tmk.
* dUMP => Deoxyuridine. dUMP + H2O <=> Deoxyuridine + Orthophosphate (R02102, EC 3.1.3.5). Catalysed by 5'/3'-nucleotidase: surE.
* dCMP => Deoxycytidine. dCMP + H2O <=> Deoxycytidine + Orthophosphate (R01664, EC 3.1.3.5). Catalysed by 5'/3'-nucleotidase: surE.
* dCTP => dUTP. dCTP + H2O <=> dUTP + Ammonia (R02325, EC 3.5.4.13). Catalysed by dCTP deaminase: dcd (CSUIS_0258).
* dTMP => Thymidine. dTMP + H2O <=> Thymidine + Orthophosphate (R01569, EC 3.1.3.5). Catalysed by 5'/3'-nucleotidase: surE.
* dTTP => dTMP. dTTP + H2O <=> dTMP + Diphosphate (R11323, EC 3.6.1.-). Catalysed by nucleoside triphosphate pyrophosphatase: maf (CSUIS_0325).
* Adenosine <=> Adenine. Adenosine + Orthophosphate <=> Adenine + alpha-D-Ribose 1-phosphate (R01561, EC 2.4.2.1). Catalysed by purine-nucleoside/S-methyl-5'-thioadenosine phosphorylase / adenosine deaminase: CSUIS_0208.
* Xanthine => Xanthosine 5'-phosphate. Xanthosine 5'-phosphate + Diphosphate <=> Xanthine + 5-Phospho-alpha-D-ribose 1-diphosphate (R02142, EC 2.4.2.22). Catalysed by xanthine phosphoribosyltransferase: CSUIS_0726.
* Xanthosine 5'-phosphate => Xanthosine. Xanthosine 5'-phosphate + H2O <=> Xanthosine + Orthophosphate (R02719, EC 3.1.3.5). Catalysed by 5'/3'-nucleotidase: surE.
* UTP => UMP. UTP + H2O <=> UMP + Diphosphate (R00662, EC 3.6.1.-). Catalysed by nucleoside triphosphate pyrophosphatase: maf.
* CTP => CMP. CTP + H2O <=> CMP + Diphosphate (R00515, EC 3.6.1.-). Catalysed by nucleoside triphosphate pyrophosphatase: maf.
* XTP => Xanthosine 5'-phosphate. XTP + H2O <=> Xanthosine 5'-phosphate + Diphosphate (R02720, EC 3.6.1.66). Catalysed by XTP/dITP diphosphohydrolase: CSUIS_0359.
* dIDP <=> dITP. ATP + dIDP <=> ADP + dITP (R03530, EC 2.7.4.6). Catalysed by nucleoside-diphosphate kinase: ndk.
* dITP => 2'-Deoxyinosine 5'-phosphate. dITP + H2O <=> 2'-Deoxyinosine 5'-phosphate + Diphosphate (R03531, EC 3.6.1.66). Catalysed by XTP/dITP diphosphohydrolase: CSUIS_0359.
* 2'-Deoxyinosine 5'-phosphate => Deoxyinosine. 2'-Deoxyinosine 5'-phosphate + H2O <=> Deoxyinosine + Orthophosphate (R12958, EC 3.1.3.5). Catalysed by 5'/3'-nucleotidase: surE.
* IDP <=> ITP. ATP + IDP <=> ADP + ITP (R00722, EC 2.7.4.6). Catalysed by nucleoside-diphosphate kinase: ndk.
* dAMP <=> dADP. ATP + dAMP <=> ADP + dADP (R01547, EC 2.7.4.3). Catalysed by adenylate kinase: adk.
* dAMP => Deoxyadenosine. dAMP + H2O <=> Deoxyadenosine + Orthophosphate (R02088, EC 3.1.3.5). Catalysed by 5'/3'-nucleotidase: surE.

## Modules complete in this genome
* Adenine ribonucleotide biosynthesis, IMP => ADP,ATP (M00049)
* Guanine ribonucleotide biosynthesis, IMP => GDP,GTP (M00050)
* Pyrimidine ribonucleotide biosynthesis, UMP => UDP/UTP,CDP/CTP (M00052)
* Deoxyribonucleotide biosynthesis, ADP/GDP/CDP/UDP => dATP/dGTP/dCTP/dUTP (M00053)
